Nucleotide salvage pathway in Escherichia coli 9 0111
Subsystem of AGORA2 Escherichia coli 9 0111, a genome-scale metabolic model of Escherichia coli 9 0111, version 2.01. It holds 3 reactions and 4 genes.

- Adenine + 5-Phospho-alpha-D-ribose 1-diphosphate → AMP + Diphosphate in the cytosol. Adenine Phosphoribosyltransferase (EC 2.4.2.7, 2.4.2.8), encoded by EC90111_RS02810 or WP_000127356.1. Rhea 16612; KEGG R00190; MetaNetX MNXR95482.
- Guanine + 5-Phospho-alpha-D-ribose 1-diphosphate → GMP + Diphosphate in the cytosol. Guanine Phosphoribosyltransferase (EC 2.4.2.22, 2.4.2.7, 2.4.2.8), encoded by EC90111_RS01170 or EC90111_RS01820. Rhea 25427; KEGG R01229; MetaNetX MNXR100409.
- Hypoxanthine + 5-Phospho-alpha-D-ribose 1-diphosphate → IMP + Diphosphate in the cytosol. Hypoxanthine Phosphoribosyltransferase (Hypoxanthine) (EC 2.4.2.8), encoded by EC90111_RS01170. Rhea 17976; KEGG R01132; MetaNetX MNXR100752.

Genes: EC90111_RS02810, WP_000127356.1, EC90111_RS01170, EC90111_RS01820